Phenylalanine, tyrosine and tryptophan biosynthesis in Methylococcus capsulatus str. Bath
Subsystem of Methylococcus_capsulatus_Bath-GEM_v1.0 (Riemer1818/cattlelyst_models_2021), a genome-scale metabolic model of Methylococcus capsulatus str. Bath. It holds 6 reactions and 6 genes.
The model file names no subsystems; reactions are grouped by the subsystem or pathway that their identifiers have in BiGG, VMH, KEGG or MetaCyc, so a group may be only a fragment of its pathway.

reaction | equation | compartment | EC | gene rule | PMID
L-Arogenate hydro-lyase | L-arogenate(1-) + H(+) => CO(2) + H2O + L-phenylalanine | cytosol | 4.2.1.51, 4.2.1.91 | pheA | -
1 H2O + 1 3-Dehydroshikimate = 1 (-)-3-dehydroquinate | (-)-3-dehydroquinate => 3-Dehydroshikimate + H2O | cytosol | - | aroQ | -
1 H(+) + 1 NADPH + 1 3-Dehydroshikimate = 1 NADP(+) + 1 shikimate | 3-Dehydroshikimate + H(+) + NADPH => NADP(+) + shikimate | cytosol | - | aroE | -
Phosphoribosylanthranilate isomerase | N-(5-phosphonato-beta-D-ribosyl)anthranilate => 1-(2-carboxylatophenylamino)-1-deoxy-D-ribulose 5-phosphate(3-) | cytosol | 5.3.1.24 | MCA_RS12245 | -
D-glyceraldehyde-3-phosphate lyase | (1S,2R)-1-C-(indol-3-yl)glycerol 3-phosphate(2-) => D-glyceraldehyde 3-phosphate + Indole | cytosol | 4.1.2.8, 4.2.1.20 | trpA | -
L-serine hydrolyase | D-glyceraldehyde 3-phosphate + H2O + L-tryptophan zwitterion => (1S,2R)-1-C-(indol-3-yl)glycerol 3-phosphate(2-) + L-serine | cytosol | 4.2.1.20 | trpA or trpB | -